Cardiolipin Biosynthesis CL(i-14:0/i-16:0/i-16:0/23:0) (SMP0517501)

Organism: Mus musculus
Category: Metabolite Pathway / Metabolic

Description
Cardiolipin (CL) is an important component of the inner mitochondrial membrane where it constitutes about 20% of the total lipid composition. It is essential for the optimal function of numerous enzymes that are involved in mitochondrial energy metabolism (Wikipedia). Cardiolipin biosynthesis occurs mainly in the mitochondria, but there also exists an alternative synthesis route for CDP-diacylglycerol that takes place in the endoplasmic reticulum. This second route may supplement this pathway. All membrane-localized enzymes are coloured dark green in the image. First, dihydroxyacetone phosphate (or glycerone phosphate) from glycolysis is used by the cytosolic enzyme glycerol-3-phosphate dehydrogenase [NAD(+)] to synthesize sn-glycerol 3-phosphate. Second, the mitochondrial outer membrane enzyme glycerol-3-phosphate acyltransferase esterifies an acyl-group to the sn-1 position of sn-glycerol 3-phosphate to form 1-acyl-sn-glycerol 3-phosphate (lysophosphatidic acid or LPA). Third, the enzyme 1-acyl-sn-glycerol-3-phosphate acyltransferase converts LPA into phosphatidic acid (PA or 1,2-diacyl-sn-glycerol 3-phosphate) by esterifying an acyl-group to the sn-2 position of the glycerol backbone. PA is then transferred to the inner mitochondrial membrane to continue cardiolipin synthesis. Fourth, magnesium-dependent phosphatidate cytidylyltransferase catalyzes the conversion of PA into CDP-diacylglycerol. Fifth, CDP-diacylglycerol--glycerol-3-phosphate 3-phosphatidyltransferase synthesizes phosphatidylglycerophosphate (PGP). Sixth, phosphatidylglycerophosphatase and protein-tyrosine phosphatase dephosphorylates PGP to form phosphatidylglycerol (PG). Last, cardiolipin synthase catalyzes the synthesis of cardiolipin by transferring a phosphatidyl group from a second CDP-diacylglycerol to PG. It requires a divalent metal cation cofactor.

Proteins
Glycerol-3-phosphate dehydrogenase [NAD(+)], cytoplasmic (Gpd1, P13707); Glycerol-3-phosphate dehydrogenase [NAD(+)], cytoplasmic (Gpd1, Q5DTS5); 1-Acyl-sn-glycerol-3-phosphate acyltransferase epsilon (Agpat5, Q9D1E8); 1-acyl-sn-glycerol-3-phosphate acyltransferase epsilon (Agpat5, Q8CGN6); Phosphatidate cytidylyltransferase 2 (Cds2, Q99L43); Phosphatidate cytidylyltransferase 2 (Cds2, Q6NSU1); CDP-diacylglycerol--glycerol-3-phosphate 3-phosphatidyltransferase, mitochondrial (Pgs1, Q8BHF7); CDP-diacylglycerol--glycerol-3-phosphate 3-phosphatidyltransferase, mitochondrial (Pgs1, Q8R4R7); Phosphatidylglycerophosphatase and protein-tyrosine phosphatase 1 (Ptpmt1, Q66GT5); Phosphatidylglycerophosphatase and protein-tyrosine phosphatase 1 (Ptpmt1, Q9D622); Glycerol-3-phosphate acyltransferase; Cardiolipin synthase

Genes in the diagram
Gpam, Crls1

Metabolites
CDP-DG(i-14:0/i-16:0); Coenzyme A; Cytidine monophosphate; Cytidine triphosphate; Dihydroxyacetone phosphate; Glycerol 3-phosphate; Hydrogen Ion; Isohexadecanoyl-CoA; Isotetradecanoyl-CoA; LysoPA(i-14:0/0:0); NAD; NADH; PA(i-14:0/i-16:0); PG(16:0/16:0); PGP(i-14:0/i-16:0); Phosphate; Pyrophosphate; Water

Reactions among these elements
1. Dihydroxyacetone phosphate + NADH => Glycerol 3-phosphate + NAD; enzyme: Glycerol-3-phosphate dehydrogenase [NAD(+)], cytoplasmic (Gpd1)
2. Isotetradecanoyl-CoA + Glycerol 3-phosphate => Coenzyme A + LysoPA(i-14:0/0:0); enzyme: Glycerol-3-phosphate acyltransferase
3. LysoPA(i-14:0/0:0) + Isohexadecanoyl-CoA => PA(i-14:0/i-16:0) + Coenzyme A; enzyme: 1-Acyl-sn-glycerol-3-phosphate acyltransferase epsilon
4. Cytidine triphosphate + PA(i-14:0/i-16:0) => Pyrophosphate + CDP-DG(i-14:0/i-16:0); enzyme: Phosphatidate cytidylyltransferase 2
5. CDP-DG(i-14:0/i-16:0) + Glycerol 3-phosphate => PGP(i-14:0/i-16:0) + Cytidine monophosphate; enzyme: CDP-diacylglycerol--glycerol-3-phosphate 3-phosphatidyltransferase, mitochondrial

References
PMID 3027100, PMID 3755721, PMID 3015943, PMID 1721057, PMID 16682971, PMID 16141072